2-oxoglutarate decarboxylation to succinyl-CoA in an organism or community that the file does not name
Subsystem of Chalmers_halov2 (helloftroy/PhD-Programs), a genome-scale metabolic model of an organism or community that the file does not name. It holds 3 reactions and 4 genes.
The model file names no subsystems; reactions are grouped by the subsystem or pathway that their identifiers have in BiGG, VMH, KEGG or MetaCyc, so a group may be only a fragment of its pathway.

1. dihydrolipoyltranssuccinylase;dihydrolipoyllysine-residue succinyltransferase (RXN0-1147)
   Oxo-glutarate-dehydrogenase-DH-lipoyl + Succinyl-CoA <-> CoA + Oxo-glutarate-dehydro-suc-DH-lipoyl  (cytosol)
   Genes: TD01GL001059

2. dihydrolipoate dehydrogenase;dihydrolipoyltranssuccinylase N6-(dihydrolipoyl)lysine:NAD+ oxidoreductase;dihydrolipoamide dehydrogenase;dihydrolipoyl dehydrogenase (RXN-7716)
   NAD+ + Oxo-glutarate-dehydrogenase-DH-lipoyl <-> NADH + Oxo-glutarate-dehydrogenase-lipoyl + H+  (cytosol)
   Genes: TD01GL001060 or TD01GL000554

3. oxoglutarate dehydrogenase;2-oxoglutarate decarboxylase (2OXOGLUTDECARB-RXN)
   2-Oxoglutarate + Oxo-glutarate-dehydrogenase-lipoyl + H+ -> CO2 + Oxo-glutarate-dehydro-suc-DH-lipoyl  (cytosol)
   Genes: TD01GL001058